One subsystem of AGORA2 Enterococcus faecium 505, a genome-scale metabolic model of Enterococcus faecium 505, version 2.01: 8 reactions and 17 genes.

1. 3, 4-Dihydroxyphenylethyleneglycol:NAD+ Oxidoreductase, EC 1.1.1.1
   3,4-Dihydroxymandelaldehyde + H+ + NADH ⇌ 3,4-Dihydroxyphenylethyleneglycol + NAD+  (cytosol)
   Genes: WP_002374227.1 or HMPREF1348_RS12015 or WP_025478510.1 or WP_002373847.1 or WP_025478432.1

2. 3-Hydroxy-L-Tyrosine Carboxy-Lyase, EC 4.1.1.28
   L-dopa + H+ → CO2 + Dopamine  (cytosol)
   Genes: 1134806.3.1208.peg

3. prephenate dehydrogenase, EC 1.3.1.12
   NAD+ + Prephenate → 3-(4-hydroxyphenyl)pyruvate + CO2 + NADH  (cytosol)
   Genes: 1134806.3.563_15.peg

4. 4-Hydroxyphenylpyruvate:oxygen oxidoreductase (decarboxylating)
   2 3-(4-hydroxyphenyl)pyruvate + O2 → 2 4-hydroxyphenylacetate + 2 CO2  (cytosol)
   Genes: spxB or HMPREF1348_RS07415

5. Tyrosine Transaminase, EC 2.6.1.1, 2.6.1.5, 2.6.1.57, 2.6.1.9
   2-Oxoglutarate + L-tyrosine ⇌ 3-(4-hydroxyphenyl)pyruvate + L-glutamate  (cytosol)
   Genes: 1134806.3.1604_21.peg or 1134806.3.1658_21.peg or 1134806.3.2290_21.peg

6. PrephenateNADP+ oxidoreductase(decarboxylating), EC 1.3.1.13
   NADP+ + Prephenate → 3-(4-hydroxyphenyl)pyruvate + CO2 + NADPH  (cytosol)
   Genes: HMPREF1348_RS05950

7. ATP:[protein]-L-tyrosine O-phosphotransferase (receptor-type)
   ATP + H+ + Protein tyrosine ⇌ Protein Tyrosine Phosphate + ADP  (cytosol)
   Genes: WP_002373258.1 or WP_025478488.1 or WP_025478529.1 or WP_002400577.1

8. L-Tyrosine Carboxy-Lyase, EC 4.1.1.25, 4.1.1.28
   H+ + L-tyrosine → CO2 + Tyramine  (cytosol)
   Genes: 1134806.3.1208.peg

Genes: WP_002374227.1, HMPREF1348_RS12015, WP_025478510.1, WP_002373847.1, WP_025478432.1, spxB, HMPREF1348_RS07415, 1134806.3.1208.peg, 1134806.3.563_15.peg, HMPREF1348_RS05950, WP_002373258.1, WP_025478488.1, WP_025478529.1, WP_002400577.1, 1134806.3.1604_21.peg, 1134806.3.1658_21.peg, 1134806.3.2290_21.peg

Subsystem: Tyrosine metabolism